One subsystem of Gut microbiome atlas model msp_1088, a genome-scale metabolic model of Sutterella sp. UBA1442 (metagenomic species pangenome msp_1088): 16 reactions.
The model file names no subsystems; reactions are grouped by the subsystem or pathway that their identifiers have in BiGG, VMH, KEGG or MetaCyc, so a group may be only a fragment of its pathway.

1. NAD+ phosphohydrolase, EC 3.6.1.22, 3.6.1.9
   H2O + NAD → AMP + Nicotinamide ribonucleotide  (cytosol)

2. ATP:nicotinamide-nucleotide adenylyltransferase, EC 2.7.7.1, 2.7.7.18
   ATP + Nicotinamide ribonucleotide ⇌ NAD + PPi  (cytosol)

3. Nicotinamide-D-ribonucleotide amidohydrolase, EC 3.5.1.42
   H2O + Nicotinamide ribonucleotide → NH3 + Nicotinate ribonucleotide  (cytosol)

4. Nicotinate D-ribonucleotide:pyrophosphate phosphoribosyltransferase, EC 2.4.2.11
   PPi + Nicotinate ribonucleotide ⇌ H+ + PRPP + Niacin  (cytosol)

5. Nicotinate D-ribonucleoside:orthophosphate ribosyltransferase, EC 2.4.2.1
   Phosphate + Nicotinate D-ribonucleoside ⇌ Niacin + Ribose 1-phosphate  (cytosol)

6. N-Ribosylnicotinamide:orthophosphate ribosyltransferase, EC 2.4.2.1
   Phosphate + N-Ribosylnicotinamide ⇌ Nicotinamide + Ribose 1-phosphate  (cytosol)

7. Nicotinamide amidohydrolase, EC 3.5.1.19
   H2O + Nicotinamide → NH3 + Niacin  (cytosol)

8. ATP:nicotinamide-nucleotide adenylyltransferase, EC 2.7.7.1, 2.7.7.18
   ATP + Nicotinate ribonucleotide ⇌ PPi + Deamido-NAD  (cytosol)

9. Deamino-NAD+:ammonia ligase (AMP-forming), EC 6.3.1.5
   ATP + NH3 + Deamido-NAD → NAD + PPi + AMP  (cytosol)

10. Deamido-NAD+:L-glutamine amido-ligase (AMP-forming), EC 6.3.5.1
   H2O + ATP + L-Glutamine + Deamido-NAD → NAD + PPi + AMP + L-Glutamate  (cytosol)

11. Deamino-NAD+ nucleotidohydrolase, EC 3.6.1.9, 3.6.1.22
   H2O + Deamido-NAD → AMP + Nicotinate ribonucleotide  (cytosol)

12. Nicotinate D-ribonucleotide phosphohydrolase, EC 3.1.3.5
   H2O + Nicotinate ribonucleotide → Phosphate + H+ + Nicotinate D-ribonucleoside  (cytosol)

13. Nicotinamide ribonucleotide phosphohydrolase, EC 3.1.3.5
   H2O + Nicotinamide ribonucleotide → Phosphate + H+ + N-Ribosylnicotinamide  (cytosol)

14. N-Ribosylnicotinamide ribohydrolase, EC 3.2.2.1
   H2O + N-Ribosylnicotinamide → H+ + D-Ribose + Nicotinamide  (cytosol)

15. ATP:NAD+ 2'-phosphotransferase, EC 2.7.1.23
   ATP + NAD → NADP + ADP  (cytosol)

16. quinolinate synthase, EC 2.5.1.72
   Glycerone-phosphate + Iminoaspartate → 2 H2O + Phosphate + H+ + Quinolinate  (cytosol)

Subsystem: Nicotinate and nicotinamide metabolism